One subsystem of 883158.3 (emmamglass/ProbioticsAndWomensHealth), a genome-scale metabolic model of Prevotella micans F0438: 6 reactions and 3 genes.
The model file names no subsystems; reactions are grouped by the subsystem or pathway that their identifiers have in BiGG, VMH, KEGG or MetaCyc, so a group may be only a fragment of its pathway.
Identifiers like sdj:NCTC13534_00262 are KEGG genes, often of other species, which seem to stand in for this genome's matching genes.

1. rxn03706, EC 1.13.11.2
   4-Chlorocatechol + O2 -> 5-Chloro-2-hydroxymuconic semialdehyde + H+  (cytosol)
   Genes: sdj:NCTC13534_00262

2. 4-carboxymethylenebut-2-en-4-olide lactonohydrolase, EC 3.1.1.45
   trans-4-Carboxymethylenebut-2-en-4-olide + H2O <-> Maleylacetate + H+  (cytosol)
   Genes: thc:TCCBUS3UF1_17280 or tbd:Tbd_2269

3. 4-Carboxymethylenebut-2-en-4-olide lactonohydrolase, EC 3.1.1.45
   4-Carboxymethylenebut-2-en-4-olide + H2O <-> H+ + Maleylacetate  (cytosol)
   Genes: thc:TCCBUS3UF1_17280 or tbd:Tbd_2269

4. 4-carboxymethylenebut-2-en-4-olide lactonohydrolase, EC 3.1.1.45
   2,5-Dichloro-carboxymethylenebut-2-en-4-olide + H2O -> 2,5-Dichloro-4-oxohex-2-enedioate + H+  (cytosol)
   Genes: thc:TCCBUS3UF1_17280 or tbd:Tbd_2269

5. 2,3,5-trichlorodienelactone lactonohydrolase, EC 3.1.1.45
   2,3,5-Trichlorodienelactone + H2O -> 2,3,5-Trichloromaleylacetate + H+  (cytosol)
   Genes: thc:TCCBUS3UF1_17280 or tbd:Tbd_2269

6. Protoanemonin lactonohydrolase, EC 3.1.1.45
   Protoanemonin + H2O <-> cis-Acetylacrylate + H+  (cytosol)
   Genes: thc:TCCBUS3UF1_17280 or tbd:Tbd_2269

Subsystem: Chlorocyclohexane and chlorobenzene degradation